Pathway: Fatty acid metabolism - Vibrio neocaledonicus
KEGG pathway vnl01212
Organism: Vibrio neocaledonicus (Prokaryotes > Bacteria > other Gammaproteobacteria > Vibrio)
Derived from the reference map by orthology, which does not show that the pathway is active here.
Only part of this genome's gene assignments is listed here.
Class: Pathway map

## Fatty acid biosynthesis, elongation (module M00083, complete in this genome)
(1) Acetyl-[acyl-carrier protein] + Malonyl-[acyl-carrier protein] => Acetoacetyl-[acp]. Acetyl-[acyl-carrier protein] + Malonyl-[acyl-carrier protein] <=> Acetoacetyl-[acp] + CO2 + Acyl-carrier protein (R04355, EC 2.3.1.179, 2.3.1.41). Catalysed by 3-oxoacyl-[acyl-carrier-protein] synthase I: D3H41_04515, D3H41_11950; 3-oxoacyl-[acyl-carrier-protein] synthase II: D3H41_04500, D3H41_11290.
(2) Acetoacetyl-[acp] => (3R)-3-Hydroxybutanoyl-[acyl-carrier protein]. (3R)-3-Hydroxybutanoyl-[acyl-carrier protein] + NADP+ <=> Acetoacetyl-[acp] + NADPH + H+ (R04533, EC 1.1.1.100). Catalysed by 3-oxoacyl-[acyl-carrier protein] reductase: fabG (D3H41_04505), fabG (D3H41_11300), D3H41_17190, D3H41_19480, D3H41_20620.
(3) (3R)-3-Hydroxybutanoyl-[acyl-carrier protein] => But-2-enoyl-[acyl-carrier protein]. (3R)-3-Hydroxybutanoyl-[acyl-carrier protein] <=> But-2-enoyl-[acyl-carrier protein] + H2O (R04428, EC 4.2.1.59). Catalysed by 3-hydroxyacyl-[acyl-carrier protein] dehydratase / trans-2-decenoyl-[acyl-carrier protein] isomerase: D3H41_08235; 3-hydroxyacyl-[acyl-carrier-protein] dehydratase: D3H41_12535.
(4) But-2-enoyl-[acyl-carrier protein] => Butyryl-[acp]. Butyryl-[acp] + NAD+ <=> But-2-enoyl-[acyl-carrier protein] + NADH + H+ (R04429, EC 1.3.1.9). Catalysed by enoyl-[acyl-carrier protein] reductase / trans-2-enoyl-CoA reductase (NAD+): D3H41_06120, D3H41_18415.
(5) Butyryl-[acp] + Malonyl-[acyl-carrier protein] => 3-Oxohexanoyl-[acp]. Butyryl-[acp] + Malonyl-[acyl-carrier protein] <=> 3-Oxohexanoyl-[acp] + CO2 + Acyl-carrier protein (R04952, EC 2.3.1.179, 2.3.1.41). Catalysed by 3-oxoacyl-[acyl-carrier-protein] synthase I: D3H41_04515, D3H41_11950; 3-oxoacyl-[acyl-carrier-protein] synthase II: D3H41_04500, D3H41_11290.
(6) 3-Oxohexanoyl-[acp] => (3R)-3-Hydroxyhexanoyl-[acyl-carrier protein]. (3R)-3-Hydroxyhexanoyl-[acyl-carrier protein] + NADP+ <=> 3-Oxohexanoyl-[acp] + NADPH + H+ (R04953, EC 1.1.1.100). Catalysed by 3-oxoacyl-[acyl-carrier protein] reductase: fabG, D3H41_17190, D3H41_19480, D3H41_20620.
(7) (3R)-3-Hydroxyhexanoyl-[acyl-carrier protein] => trans-Hex-2-enoyl-[acp]. (3R)-3-Hydroxyhexanoyl-[acyl-carrier protein] <=> trans-Hex-2-enoyl-[acp] + H2O (R04954, EC 4.2.1.59). Catalysed by 3-hydroxyacyl-[acyl-carrier protein] dehydratase / trans-2-decenoyl-[acyl-carrier protein] isomerase: D3H41_08235; 3-hydroxyacyl-[acyl-carrier-protein] dehydratase: D3H41_12535.
(8) trans-Hex-2-enoyl-[acp] => Hexanoyl-[acp]. Hexanoyl-[acp] + NAD+ <=> trans-Hex-2-enoyl-[acp] + NADH + H+ (R04955, EC 1.3.1.9). Catalysed by enoyl-[acyl-carrier protein] reductase / trans-2-enoyl-CoA reductase (NAD+): D3H41_06120, D3H41_18415.
(9) Hexanoyl-[acp] + Malonyl-[acyl-carrier protein] => 3-Oxooctanoyl-[acp]. Hexanoyl-[acp] + Malonyl-[acyl-carrier protein] <=> 3-Oxooctanoyl-[acp] + CO2 + Acyl-carrier protein (R04957, EC 2.3.1.179, 2.3.1.41). Catalysed by 3-oxoacyl-[acyl-carrier-protein] synthase I: D3H41_04515, D3H41_11950; 3-oxoacyl-[acyl-carrier-protein] synthase II: D3H41_04500, D3H41_11290.
(10) 3-Oxooctanoyl-[acp] => (3R)-3-Hydroxyoctanoyl-[acyl-carrier protein]. (3R)-3-Hydroxyoctanoyl-[acyl-carrier protein] + NADP+ <=> 3-Oxooctanoyl-[acp] + NADPH + H+ (R04536, EC 1.1.1.100). Catalysed by 3-oxoacyl-[acyl-carrier protein] reductase: fabG, D3H41_17190, D3H41_19480, D3H41_20620.
(11) (3R)-3-Hydroxyoctanoyl-[acyl-carrier protein] => trans-Oct-2-enoyl-[acp]. (3R)-3-Hydroxyoctanoyl-[acyl-carrier protein] <=> trans-Oct-2-enoyl-[acp] + H2O (R04537, EC 4.2.1.59). Catalysed by 3-hydroxyacyl-[acyl-carrier protein] dehydratase / trans-2-decenoyl-[acyl-carrier protein] isomerase: D3H41_08235; 3-hydroxyacyl-[acyl-carrier-protein] dehydratase: D3H41_12535.
(12) trans-Oct-2-enoyl-[acp] => Octanoyl-[acp]. Octanoyl-[acp] + NAD+ <=> trans-Oct-2-enoyl-[acp] + NADH + H+ (R04958, EC 1.3.1.9). Catalysed by enoyl-[acyl-carrier protein] reductase / trans-2-enoyl-CoA reductase (NAD+): D3H41_06120, D3H41_18415.
(13) Octanoyl-[acp] + Malonyl-[acyl-carrier protein] => 3-Oxodecanoyl-[acp]. Octanoyl-[acp] + Malonyl-[acyl-carrier protein] <=> 3-Oxodecanoyl-[acp] + CO2 + Acyl-carrier protein (R04960, EC 2.3.1.179, 2.3.1.41). Catalysed by 3-oxoacyl-[acyl-carrier-protein] synthase I: D3H41_04515, D3H41_11950; 3-oxoacyl-[acyl-carrier-protein] synthase II: D3H41_04500, D3H41_11290.
(14) 3-Oxodecanoyl-[acp] => (3R)-3-Hydroxydecanoyl-[acyl-carrier protein]. (3R)-3-Hydroxydecanoyl-[acyl-carrier protein] + NADP+ <=> 3-Oxodecanoyl-[acp] + NADPH (R04534, EC 1.1.1.100). Catalysed by 3-oxoacyl-[acyl-carrier protein] reductase: fabG, D3H41_17190, D3H41_19480, D3H41_20620.
(15) (3R)-3-Hydroxydecanoyl-[acyl-carrier protein] => trans-Dec-2-enoyl-[acp]. (3R)-3-Hydroxydecanoyl-[acyl-carrier protein] <=> trans-Dec-2-enoyl-[acp] + H2O (R04535, EC 4.2.1.59). Catalysed by 3-hydroxyacyl-[acyl-carrier protein] dehydratase / trans-2-decenoyl-[acyl-carrier protein] isomerase: D3H41_08235; 3-hydroxyacyl-[acyl-carrier-protein] dehydratase: D3H41_12535.
(16) trans-Dec-2-enoyl-[acp] => Decanoyl-[acp]. Decanoyl-[acp] + NAD+ <=> trans-Dec-2-enoyl-[acp] + NADH + H+ (R04961, EC 1.3.1.9). Catalysed by enoyl-[acyl-carrier protein] reductase / trans-2-enoyl-CoA reductase (NAD+): D3H41_06120, D3H41_18415.
(17) Decanoyl-[acp] + Malonyl-[acyl-carrier protein] => 3-Oxododecanoyl-[acp]. Decanoyl-[acp] + Malonyl-[acyl-carrier protein] <=> 3-Oxododecanoyl-[acp] + CO2 + Acyl-carrier protein (R04963, EC 2.3.1.179, 2.3.1.41). Catalysed by 3-oxoacyl-[acyl-carrier-protein] synthase I: D3H41_04515, D3H41_11950; 3-oxoacyl-[acyl-carrier-protein] synthase II: D3H41_04500, D3H41_11290.
(18) 3-Oxododecanoyl-[acp] => (3R)-3-Hydroxydodecanoyl-[acyl-carrier protein]. (3R)-3-Hydroxydodecanoyl-[acyl-carrier protein] + NADP+ <=> 3-Oxododecanoyl-[acp] + NADPH + H+ (R04964, EC 1.1.1.100). Catalysed by 3-oxoacyl-[acyl-carrier protein] reductase: fabG, D3H41_17190, D3H41_19480, D3H41_20620.
(19) (3R)-3-Hydroxydodecanoyl-[acyl-carrier protein] => trans-Dodec-2-enoyl-[acp]. (3R)-3-Hydroxydodecanoyl-[acyl-carrier protein] <=> trans-Dodec-2-enoyl-[acp] + H2O (R04965, EC 4.2.1.59). Catalysed by 3-hydroxyacyl-[acyl-carrier protein] dehydratase / trans-2-decenoyl-[acyl-carrier protein] isomerase: D3H41_08235; 3-hydroxyacyl-[acyl-carrier-protein] dehydratase: D3H41_12535.
(20) trans-Dodec-2-enoyl-[acp] => Dodecanoyl-[acyl-carrier protein]. Dodecanoyl-[acyl-carrier protein] + NAD+ <=> trans-Dodec-2-enoyl-[acp] + NADH + H+ (R04724, EC 1.3.1.9). Catalysed by enoyl-[acyl-carrier protein] reductase / trans-2-enoyl-CoA reductase (NAD+): D3H41_06120, D3H41_18415.
(21) Dodecanoyl-[acyl-carrier protein] + Malonyl-[acyl-carrier protein] => 3-Oxotetradecanoyl-[acp]. Dodecanoyl-[acyl-carrier protein] + Malonyl-[acyl-carrier protein] <=> 3-Oxotetradecanoyl-[acp] + CO2 + Acyl-carrier protein (R04726, EC 2.3.1.179, 2.3.1.41). Catalysed by 3-oxoacyl-[acyl-carrier-protein] synthase I: D3H41_04515, D3H41_11950; 3-oxoacyl-[acyl-carrier-protein] synthase II: D3H41_04500, D3H41_11290.
(22) 3-Oxotetradecanoyl-[acp] => (3R)-3-Hydroxytetradecanoyl-[acyl-carrier protein]. (3R)-3-Hydroxytetradecanoyl-[acyl-carrier protein] + NADP+ <=> 3-Oxotetradecanoyl-[acp] + NADPH + H+ (R04566, EC 1.1.1.100). Catalysed by 3-oxoacyl-[acyl-carrier protein] reductase: fabG, D3H41_17190, D3H41_19480, D3H41_20620.
(23) (3R)-3-Hydroxytetradecanoyl-[acyl-carrier protein] => trans-Tetradec-2-enoyl-[acp]. (3R)-3-Hydroxytetradecanoyl-[acyl-carrier protein] <=> trans-Tetradec-2-enoyl-[acp] + H2O (R04568, EC 4.2.1.59). Catalysed by 3-hydroxyacyl-[acyl-carrier protein] dehydratase / trans-2-decenoyl-[acyl-carrier protein] isomerase: D3H41_08235; 3-hydroxyacyl-[acyl-carrier-protein] dehydratase: D3H41_12535.
(24) trans-Tetradec-2-enoyl-[acp] => Tetradecanoyl-[acp]. Tetradecanoyl-[acp] + NAD+ <=> trans-Tetradec-2-enoyl-[acp] + NADH + H+ (R04966, EC 1.3.1.9). Catalysed by enoyl-[acyl-carrier protein] reductase / trans-2-enoyl-CoA reductase (NAD+): D3H41_06120, D3H41_18415.
(25) Tetradecanoyl-[acp] + Malonyl-[acyl-carrier protein] => 3-Oxohexadecanoyl-[acp]. Tetradecanoyl-[acp] + Malonyl-[acyl-carrier protein] <=> 3-Oxohexadecanoyl-[acp] + CO2 + Acyl-carrier protein (R04968, EC 2.3.1.179, 2.3.1.41). Catalysed by 3-oxoacyl-[acyl-carrier-protein] synthase I: D3H41_04515, D3H41_11950; 3-oxoacyl-[acyl-carrier-protein] synthase II: D3H41_04500, D3H41_11290.
(26) 3-Oxohexadecanoyl-[acp] => (3R)-3-Hydroxypalmitoyl-[acyl-carrier protein]. (3R)-3-Hydroxypalmitoyl-[acyl-carrier protein] + NADP+ <=> 3-Oxohexadecanoyl-[acp] + NADPH + H+ (R04543, EC 1.1.1.100). Catalysed by 3-oxoacyl-[acyl-carrier protein] reductase: fabG, D3H41_17190, D3H41_19480, D3H41_20620.
(27) (3R)-3-Hydroxypalmitoyl-[acyl-carrier protein] => trans-Hexadec-2-enoyl-[acp]. (3R)-3-Hydroxypalmitoyl-[acyl-carrier protein] <=> trans-Hexadec-2-enoyl-[acp] + H2O (R04544, EC 4.2.1.59). Catalysed by 3-hydroxyacyl-[acyl-carrier protein] dehydratase / trans-2-decenoyl-[acyl-carrier protein] isomerase: D3H41_08235; 3-hydroxyacyl-[acyl-carrier-protein] dehydratase: D3H41_12535.
(28) trans-Hexadec-2-enoyl-[acp] => Hexadecanoyl-[acp]. Hexadecanoyl-[acp] + NAD+ <=> trans-Hexadec-2-enoyl-[acp] + NADH + H+ (R04969, EC 1.3.1.9). Catalysed by enoyl-[acyl-carrier protein] reductase / trans-2-enoyl-CoA reductase (NAD+): D3H41_06120, D3H41_18415.

## beta-Oxidation (module M00087, complete in this genome)
(1) Palmitoyl-CoA => trans-Hexadec-2-enoyl-CoA. Reaction R01279.
(2) trans-Hexadec-2-enoyl-CoA <=> (S)-3-Hydroxyhexadecanoyl-CoA. (S)-3-Hydroxyhexadecanoyl-CoA <=> trans-Hexadec-2-enoyl-CoA + H2O (R04738, EC 4.2.1.17). Catalysed by 3-hydroxyacyl-CoA dehydrogenase / enoyl-CoA hydratase / 3-hydroxybutyryl-CoA epimerase: fadJ (D3H41_12020); 3-hydroxyacyl-CoA dehydrogenase / enoyl-CoA hydratase / 3-hydroxybutyryl-CoA epimerase / enoyl-CoA isomerase: fadB (D3H41_00095).
(3) (S)-3-Hydroxyhexadecanoyl-CoA <=> 3-Oxopalmitoyl-CoA. (S)-3-Hydroxyhexadecanoyl-CoA + NAD+ <=> 3-Oxopalmitoyl-CoA + NADH + H+ (R04737, EC 1.1.1.35). Catalysed by 3-hydroxyacyl-CoA dehydrogenase / enoyl-CoA hydratase / 3-hydroxybutyryl-CoA epimerase: fadJ; 3-hydroxyacyl-CoA dehydrogenase / enoyl-CoA hydratase / 3-hydroxybutyryl-CoA epimerase / enoyl-CoA isomerase: fadB.
(4) 3-Oxopalmitoyl-CoA <=> Tetradecanoyl-CoA + Acetyl-CoA. Tetradecanoyl-CoA + Acetyl-CoA <=> CoA + 3-Oxopalmitoyl-CoA (R03991, EC 2.3.1.16). Catalysed by acetyl-CoA acyltransferase: fadA (D3H41_00090), fadI (D3H41_12025).
(5) Tetradecanoyl-CoA => trans-Tetradec-2-enoyl-CoA. Reaction R03990.
(6) trans-Tetradec-2-enoyl-CoA <=> (S)-3-Hydroxytetradecanoyl-CoA. (S)-3-Hydroxytetradecanoyl-CoA <=> trans-Tetradec-2-enoyl-CoA + H2O (R04740, EC 4.2.1.17). Catalysed by 3-hydroxyacyl-CoA dehydrogenase / enoyl-CoA hydratase / 3-hydroxybutyryl-CoA epimerase: fadJ; 3-hydroxyacyl-CoA dehydrogenase / enoyl-CoA hydratase / 3-hydroxybutyryl-CoA epimerase / enoyl-CoA isomerase: fadB.
(7) (S)-3-Hydroxytetradecanoyl-CoA <=> 3-Oxotetradecanoyl-CoA. (S)-3-Hydroxytetradecanoyl-CoA + NAD+ <=> 3-Oxotetradecanoyl-CoA + NADH (R04739, EC 1.1.1.35). Catalysed by 3-hydroxyacyl-CoA dehydrogenase / enoyl-CoA hydratase / 3-hydroxybutyryl-CoA epimerase: fadJ; 3-hydroxyacyl-CoA dehydrogenase / enoyl-CoA hydratase / 3-hydroxybutyryl-CoA epimerase / enoyl-CoA isomerase: fadB.
(8) 3-Oxotetradecanoyl-CoA <=> Lauroyl-CoA + Acetyl-CoA. Lauroyl-CoA + Acetyl-CoA <=> CoA + 3-Oxotetradecanoyl-CoA (R03858, EC 2.3.1.16). Catalysed by acetyl-CoA acyltransferase: fadA, fadI.
(9) Lauroyl-CoA => 2-trans-Dodecenoyl-CoA. Reaction R03857.
(10) 2-trans-Dodecenoyl-CoA <=> (S)-3-Hydroxydodecanoyl-CoA. (S)-3-Hydroxydodecanoyl-CoA <=> 2-trans-Dodecenoyl-CoA + H2O (R04170, EC 4.2.1.17). Catalysed by 3-hydroxyacyl-CoA dehydrogenase / enoyl-CoA hydratase / 3-hydroxybutyryl-CoA epimerase: fadJ; 3-hydroxyacyl-CoA dehydrogenase / enoyl-CoA hydratase / 3-hydroxybutyryl-CoA epimerase / enoyl-CoA isomerase: fadB.
(11) (S)-3-Hydroxydodecanoyl-CoA <=> 3-Oxododecanoyl-CoA. (S)-3-Hydroxydodecanoyl-CoA + NAD+ <=> 3-Oxododecanoyl-CoA + NADH + H+ (R04741, EC 1.1.1.35). Catalysed by 3-hydroxyacyl-CoA dehydrogenase / enoyl-CoA hydratase / 3-hydroxybutyryl-CoA epimerase: fadJ; 3-hydroxyacyl-CoA dehydrogenase / enoyl-CoA hydratase / 3-hydroxybutyryl-CoA epimerase / enoyl-CoA isomerase: fadB.
(12) 3-Oxododecanoyl-CoA <=> Decanoyl-CoA + Acetyl-CoA. Decanoyl-CoA + Acetyl-CoA <=> CoA + 3-Oxododecanoyl-CoA (R04742, EC 2.3.1.16). Catalysed by acetyl-CoA acyltransferase: fadA, fadI.
(13) Decanoyl-CoA => trans-Dec-2-enoyl-CoA. Reaction R04754.
(14) trans-Dec-2-enoyl-CoA <=> (S)-Hydroxydecanoyl-CoA. (S)-Hydroxydecanoyl-CoA <=> trans-Dec-2-enoyl-CoA + H2O (R04744, EC 4.2.1.17). Catalysed by 3-hydroxyacyl-CoA dehydrogenase / enoyl-CoA hydratase / 3-hydroxybutyryl-CoA epimerase: fadJ; 3-hydroxyacyl-CoA dehydrogenase / enoyl-CoA hydratase / 3-hydroxybutyryl-CoA epimerase / enoyl-CoA isomerase: fadB.
(15) (S)-Hydroxydecanoyl-CoA <=> 3-Oxodecanoyl-CoA. Reaction R04743.
(16) 3-Oxodecanoyl-CoA <=> Octanoyl-CoA + Acetyl-CoA. Octanoyl-CoA + Acetyl-CoA <=> CoA + 3-Oxodecanoyl-CoA (R03778, EC 2.3.1.16). Catalysed by acetyl-CoA acyltransferase: fadA, fadI.
(17) Octanoyl-CoA => trans-Oct-2-enoyl-CoA. Reaction R03777.
(18) trans-Oct-2-enoyl-CoA <=> (S)-3-Hydroxyoctanoyl-CoA. (S)-3-Hydroxyoctanoyl-CoA <=> trans-Oct-2-enoyl-CoA + H2O (R04746, EC 4.2.1.17). Catalysed by 3-hydroxyacyl-CoA dehydrogenase / enoyl-CoA hydratase / 3-hydroxybutyryl-CoA epimerase: fadJ; 3-hydroxyacyl-CoA dehydrogenase / enoyl-CoA hydratase / 3-hydroxybutyryl-CoA epimerase / enoyl-CoA isomerase: fadB.
(19) (S)-3-Hydroxyoctanoyl-CoA <=> 3-Oxooctanoyl-CoA. (S)-3-Hydroxyoctanoyl-CoA + NAD+ <=> 3-Oxooctanoyl-CoA + NADH + H+ (R04745, EC 1.1.1.35). Catalysed by 3-hydroxyacyl-CoA dehydrogenase / enoyl-CoA hydratase / 3-hydroxybutyryl-CoA epimerase: fadJ; 3-hydroxyacyl-CoA dehydrogenase / enoyl-CoA hydratase / 3-hydroxybutyryl-CoA epimerase / enoyl-CoA isomerase: fadB.
(20) 3-Oxooctanoyl-CoA <=> Hexanoyl-CoA + Acetyl-CoA. Hexanoyl-CoA + Acetyl-CoA <=> CoA + 3-Oxooctanoyl-CoA (R04747, EC 2.3.1.16). Catalysed by acetyl-CoA acyltransferase: fadA, fadI.
(21) Hexanoyl-CoA => trans-Hex-2-enoyl-CoA. Reaction R04751.
(22) trans-Hex-2-enoyl-CoA <=> (S)-Hydroxyhexanoyl-CoA. (S)-Hydroxyhexanoyl-CoA <=> trans-Hex-2-enoyl-CoA + H2O (R04749, EC 4.2.1.17). Catalysed by 3-hydroxyacyl-CoA dehydrogenase / enoyl-CoA hydratase / 3-hydroxybutyryl-CoA epimerase: fadJ; 3-hydroxyacyl-CoA dehydrogenase / enoyl-CoA hydratase / 3-hydroxybutyryl-CoA epimerase / enoyl-CoA isomerase: fadB.
(23) (S)-Hydroxyhexanoyl-CoA <=> 3-Oxohexanoyl-CoA. (S)-Hydroxyhexanoyl-CoA + NAD+ <=> 3-Oxohexanoyl-CoA + NADH + H+ (R04748, EC 1.1.1.35). Catalysed by 3-hydroxyacyl-CoA dehydrogenase / enoyl-CoA hydratase / 3-hydroxybutyryl-CoA epimerase: fadJ; 3-hydroxyacyl-CoA dehydrogenase / enoyl-CoA hydratase / 3-hydroxybutyryl-CoA epimerase / enoyl-CoA isomerase: fadB.
(24) 3-Oxohexanoyl-CoA <=> Butanoyl-CoA + Acetyl-CoA. Acetyl-CoA + Butanoyl-CoA <=> CoA + 3-Oxohexanoyl-CoA (R01177, EC 2.3.1.16, 2.3.1.9). Catalysed by acetyl-CoA C-acetyltransferase: D3H41_17160, D3H41_19510, D3H41_20190; acetyl-CoA acyltransferase: fadA, fadI.
(25) Butanoyl-CoA <=> Crotonoyl-CoA. Reaction R01175.
(26) Crotonoyl-CoA <=> (S)-3-Hydroxybutanoyl-CoA. (S)-3-Hydroxybutanoyl-CoA <=> Crotonoyl-CoA + H2O (R03026, EC 4.2.1.17). Catalysed by 3-hydroxyacyl-CoA dehydrogenase / enoyl-CoA hydratase / 3-hydroxybutyryl-CoA epimerase: fadJ; 3-hydroxyacyl-CoA dehydrogenase / enoyl-CoA hydratase / 3-hydroxybutyryl-CoA epimerase / enoyl-CoA isomerase: fadB.
(27) (S)-3-Hydroxybutanoyl-CoA <=> Acetoacetyl-CoA. (S)-3-Hydroxybutanoyl-CoA + NAD+ <=> Acetoacetyl-CoA + NADH + H+ (R01975, EC 1.1.1.35). Catalysed by 3-hydroxyacyl-CoA dehydrogenase / enoyl-CoA hydratase / 3-hydroxybutyryl-CoA epimerase: fadJ; 3-hydroxyacyl-CoA dehydrogenase / enoyl-CoA hydratase / 3-hydroxybutyryl-CoA epimerase / enoyl-CoA isomerase: fadB.
(28) Acetoacetyl-CoA <=> Acetyl-CoA. 2 Acetyl-CoA <=> CoA + Acetoacetyl-CoA (R00238, EC 2.3.1.16, 2.3.1.9). Catalysed by acetyl-CoA C-acetyltransferase: D3H41_17160, D3H41_19510, D3H41_20190; acetyl-CoA acyltransferase: fadA, fadI.

## Fatty acid biosynthesis, initiation (module M00082, complete in this genome)
(1) Acetyl-CoA => Malonyl-CoA. ATP + Acetyl-CoA + HCO3- <=> ADP + Orthophosphate + Malonyl-CoA (R00742, EC 6.4.1.2). Catalysed by acetyl-CoA carboxylase, biotin carboxylase subunit: accC (D3H41_15625); acetyl-CoA carboxylase carboxyl transferase subunit alpha: accA (D3H41_12510); acetyl-CoA carboxylase carboxyl transferase subunit beta: D3H41_11915, D3H41_24580; acetyl-CoA carboxylase biotin carboxyl carrier protein: D3H41_15620.
(2) Malonyl-CoA => Malonyl-[acyl-carrier protein]. Malonyl-CoA + Acyl-carrier protein <=> CoA + Malonyl-[acyl-carrier protein] (R01626, EC 2.3.1.39). Catalysed by [acyl-carrier-protein] S-malonyltransferase: fabD (D3H41_11305).
(3) From the substrate of step 1: Acetyl-CoA => Acetyl-[acyl-carrier protein]. Reaction R01624.
(4) Acetyl-[acyl-carrier protein] + Malonyl-[acyl-carrier protein] => Acetoacetyl-[acp]. Reaction R04355 (D3H41_04515, D3H41_11950, D3H41_04500, D3H41_11290), as in step 1 of module M00083.
Alternative to steps 3-4: Acetyl-CoA + Malonyl-[acyl-carrier protein] => Acetoacetyl-[acp]. Acetyl-CoA + Malonyl-[acyl-carrier protein] <=> Acetoacetyl-[acp] + CoA + CO2 (R10707, EC 2.3.1.180). Catalysed by 3-oxoacyl-[acyl-carrier-protein] synthase III: D3H41_01030, D3H41_11310, D3H41_12650, D3H41_17995.

## Further reactions
Hexadecanoic acid => Palmitoyl-CoA. ATP + Hexadecanoic acid + CoA <=> AMP + Palmitoyl-CoA + Diphosphate (R01280, EC 6.2.1.3). Catalysed by long-chain-fatty-acid---CoA ligase: D3H41_01750, fadD (D3H41_04445), D3H41_10745, D3H41_19645.
Hexadecanoyl-[acp] => 3-Oxostearoyl-[acp]. Hexadecanoyl-[acp] + Malonyl-[acyl-carrier protein] <=> 3-Oxostearoyl-[acp] + Acyl-carrier protein + CO2 (R07762, EC 2.3.1.179, 2.3.1.41). Catalysed by 3-oxoacyl-[acyl-carrier-protein] synthase I: D3H41_04515, D3H41_11950; 3-oxoacyl-[acyl-carrier-protein] synthase II: D3H41_04500, D3H41_11290.
3-Oxostearoyl-[acp] => (3R)-3-Hydroxyoctadecanoyl-[acyl-carrier protein]. 3-Oxostearoyl-[acp] + NADPH + H+ <=> (3R)-3-Hydroxyoctadecanoyl-[acyl-carrier protein] + NADP+ (R07763, EC 1.1.1.100). Catalysed by 3-oxoacyl-[acyl-carrier protein] reductase: fabG, D3H41_17190, D3H41_19480, D3H41_20620.
(3R)-3-Hydroxyoctadecanoyl-[acyl-carrier protein] => (2E)-Octadecenoyl-[acp]. (3R)-3-Hydroxyoctadecanoyl-[acyl-carrier protein] <=> (2E)-Octadecenoyl-[acp] + H2O (R07764, EC 2.3.1.-, 4.2.1.-). Catalysed by 3-hydroxyacyl-[acyl-carrier-protein] dehydratase: D3H41_12535.
Links Stearoyl-CoA and Oleoyl-CoA. Stearoyl-CoA + 2 Ferrocytochrome b5 + Oxygen + 2 H+ <=> Oleoyl-CoA + 2 Ferricytochrome b5 + 2 H2O (R02222, EC 1.14.19.1). Catalysed by stearoyl-CoA desaturase (Delta-9 desaturase): D3H41_19090.

## Modules complete in this genome
beta-Oxidation, acyl-CoA synthesis (M00086)
Fatty acid biosynthesis, initiation (M00082)
Fatty acid biosynthesis, elongation (M00083)
beta-Oxidation (M00087)
